Cardiolipin Biosynthesis CL(a-13:0/15:0/15:0/a-15:0) (SMP0311121)

Organism: Mus musculus
Category: Metabolite Pathway / Metabolic

Summary
Cardiolipin (CL) is an important component of the inner mitochondrial membrane where it constitutes about 20% of the total lipid composition. It is essential for the optimal function of numerous enzymes that are involved in mitochondrial energy metabolism (Wikipedia). Cardiolipin biosynthesis occurs mainly in the mitochondria, but there also exists an alternative synthesis route for CDP-diacylglycerol that takes place in the endoplasmic reticulum. This second route may supplement this pathway. All membrane-localized enzymes are coloured dark green in the image. First, dihydroxyacetone phosphate (or glycerone phosphate) from glycolysis is used by the cytosolic enzyme glycerol-3-phosphate dehydrogenase [NAD(+)] to synthesize sn-glycerol 3-phosphate. Second, the mitochondrial outer membrane enzyme glycerol-3-phosphate acyltransferase esterifies an acyl-group to the sn-1 position of sn-glycerol 3-phosphate to form 1-acyl-sn-glycerol 3-phosphate (lysophosphatidic acid or LPA). Third, the enzyme 1-acyl-sn-glycerol-3-phosphate acyltransferase converts LPA into phosphatidic acid (PA or 1,2-diacyl-sn-glycerol 3-phosphate) by esterifying an acyl-group to the sn-2 position of the glycerol backbone. PA is then transferred to the inner mitochondrial membrane to continue cardiolipin synthesis. Fourth, magnesium-dependent phosphatidate cytidylyltransferase catalyzes the conversion of PA into CDP-diacylglycerol. Fifth, CDP-diacylglycerol--glycerol-3-phosphate 3-phosphatidyltransferase synthesizes phosphatidylglycerophosphate (PGP). Sixth, phosphatidylglycerophosphatase and protein-tyrosine phosphatase dephosphorylates PGP to form phosphatidylglycerol (PG). Last, cardiolipin synthase catalyzes the synthesis of cardiolipin by transferring a phosphatidyl group from a second CDP-diacylglycerol to PG. It requires a divalent metal cation cofactor.

Proteins
Glycerol-3-phosphate dehydrogenase [NAD(+)], cytoplasmic (Gpd1, P13707); Glycerol-3-phosphate dehydrogenase [NAD(+)], cytoplasmic (Gpd1, Q5DTS5); 1-Acyl-sn-glycerol-3-phosphate acyltransferase epsilon (Agpat5, Q9D1E8); 1-acyl-sn-glycerol-3-phosphate acyltransferase epsilon (Agpat5, Q8CGN6); Phosphatidate cytidylyltransferase 2 (Cds2, Q99L43); Phosphatidate cytidylyltransferase 2 (Cds2, Q6NSU1); CDP-diacylglycerol--glycerol-3-phosphate 3-phosphatidyltransferase, mitochondrial (Pgs1, Q8BHF7); CDP-diacylglycerol--glycerol-3-phosphate 3-phosphatidyltransferase, mitochondrial (Pgs1, Q8R4R7); Phosphatidylglycerophosphatase and protein-tyrosine phosphatase 1 (Ptpmt1, Q66GT5); Phosphatidylglycerophosphatase and protein-tyrosine phosphatase 1 (Ptpmt1, Q9D622); Glycerol-3-phosphate acyltransferase; Cardiolipin synthase

Genes in the diagram
Gpam, Crls1

Metabolites
Anteisotridecanoyl-CoA; Coenzyme A; Cytidine monophosphate; Cytidine triphosphate; Dihydroxyacetone phosphate; Glycerol 3-phosphate; Hydrogen Ion; LysoPA(a-13:0/0:0); NAD; NADH; Pentadecanoyl-CoA; PG(16:0/16:0); Phosphate; Pyrophosphate; Water

Reactions among these elements
1. Dihydroxyacetone phosphate + NADH => Glycerol 3-phosphate + NAD; catalysed by Glycerol-3-phosphate dehydrogenase [NAD(+)], cytoplasmic (Gpd1)
2. Anteisotridecanoyl-CoA + Glycerol 3-phosphate => Coenzyme A + LysoPA(a-13:0/0:0); catalysed by Glycerol-3-phosphate acyltransferase

References
PMID 3027100, PMID 3755721, PMID 3015943, PMID 1721057, PMID 16682971, PMID 16141072